Pathway: Citrate cycle (TCA cycle) - Bdellovibrio bacteriovorus 109J
KEGG pathway bbac00020
Organism: Bdellovibrio bacteriovorus 109J (Prokaryotes > Bacteria > Bdellovibrionota > Bdellovibrio)
Genes are placed on KEGG's reference pathway by orthology. The organism may not use every step.
Class: Metabolism > Carbohydrate metabolism

The citrate cycle (TCA cycle, Krebs cycle) is an important aerobic pathway for the final steps of the oxidation of carbohydrates and fatty acids. The cycle starts with acetyl-CoA, the activated form of acetate, derived from glycolysis and pyruvate oxidation for carbohydrates and from beta oxidation of fatty acids. The two-carbon acetyl group in acetyl-CoA is transferred to the four-carbon compound of oxaloacetate to form the six-carbon compound of citrate. In a series of reactions two carbons in citrate are oxidized to CO2 and the reaction pathway supplies NADH for use in the oxidative phosphorylation and other metabolic processes. The pathway also supplies important precursor metabolites including 2-oxoglutarate. At the end of the cycle the remaining four-carbon part is transformed back to oxaloacetate. According to the genome sequence data, many organisms seem to lack genes for the full cycle, but contain genes for specific segments.

Citrate cycle (TCA cycle, Krebs cycle) (module M00009, complete in this genome)
1. Acetyl-CoA + Oxaloacetate <=> Citrate. Citrate + CoA <=> Acetyl-CoA + H2O + Oxaloacetate (R00351, EC 2.3.3.1). Catalysed by citrate synthase: EP01_17150.
2. Citrate <=> Isocitrate. Citrate <=> cis-Aconitate + H2O (R01325, EC 4.2.1.3). Catalysed by aconitate hydratase: EP01_01185, EP01_10040. Then: Isocitrate <=> cis-Aconitate + H2O (R01900, EC 4.2.1.3). Catalysed by aconitate hydratase: EP01_01185, EP01_10040. Alternatively: Citrate <=> Isocitrate (R01324, EC 4.2.1.3). Catalysed by aconitate hydratase: EP01_01185, EP01_10040.
3. Isocitrate => 2-Oxoglutarate. Isocitrate + NADP+ <=> Oxalosuccinate + NADPH + H+ (R01899, EC 1.1.1.42). Catalysed by isocitrate dehydrogenase: EP01_11080. Then: Oxalosuccinate <=> 2-Oxoglutarate + CO2 (R00268, EC 1.1.1.42). Catalysed by isocitrate dehydrogenase: EP01_11080. Alternatively: Isocitrate + NADP+ <=> 2-Oxoglutarate + CO2 + NADPH + H+ (R00267, EC 1.1.1.42). Catalysed by isocitrate dehydrogenase: EP01_11080. Alternatively: Isocitrate + NAD+ <=> 2-Oxoglutarate + CO2 + NADH + H+ (R00709, EC 1.1.1.41). Catalysed by isocitrate dehydrogenase (NAD+): EP01_16250.
4. 2-Oxoglutarate + Enzyme N6-(lipoyl)lysine => [Dihydrolipoyllysine-residue succinyltransferase] S-succinyldihydrolipoyllysine. 2-Oxoglutarate + Thiamin diphosphate <=> 3-Carboxy-1-hydroxypropyl-ThPP + CO2 (R00621, EC 1.2.4.2). Catalysed by 2-oxoglutarate dehydrogenase E1 component: EP01_09800. Then: 3-Carboxy-1-hydroxypropyl-ThPP + Enzyme N6-(lipoyl)lysine <=> [Dihydrolipoyllysine-residue succinyltransferase] S-succinyldihydrolipoyllysine + Thiamin diphosphate (R03316, EC 1.2.4.2). Catalysed by 2-oxoglutarate dehydrogenase E1 component: EP01_09800. Alternatively: 2-Oxoglutarate + Enzyme N6-(lipoyl)lysine <=> [Dihydrolipoyllysine-residue succinyltransferase] S-succinyldihydrolipoyllysine + CO2 (R01700, EC 1.2.4.2). Catalysed by 2-oxoglutarate dehydrogenase E1 component: EP01_09800.
5. [Dihydrolipoyllysine-residue succinyltransferase] S-succinyldihydrolipoyllysine <=> Succinyl-CoA + Enzyme N6-(dihydrolipoyl)lysine. Succinyl-CoA + Enzyme N6-(dihydrolipoyl)lysine <=> CoA + [Dihydrolipoyllysine-residue succinyltransferase] S-succinyldihydrolipoyllysine (R02570, EC 2.3.1.61). Catalysed by 2-oxoglutarate dehydrogenase E2 component (dihydrolipoamide succinyltransferase): EP01_09805.
6. Enzyme N6-(dihydrolipoyl)lysine <=> Enzyme N6-(lipoyl)lysine. Enzyme N6-(dihydrolipoyl)lysine + NAD+ <=> Enzyme N6-(lipoyl)lysine + NADH + H+ (R07618, EC 1.8.1.4). Catalysed by dihydrolipoyl dehydrogenase: EP01_09810, EP01_18135.
7. Succinyl-CoA <=> Succinate. ATP + Succinate + CoA <=> ADP + Orthophosphate + Succinyl-CoA (R00405, EC 6.2.1.5). Catalysed by succinyl-CoA synthetase alpha subunit: EP01_11555; succinyl-CoA synthetase beta subunit: sucC (EP01_11550). Alternatively: Succinyl-CoA + Acetate <=> Acetyl-CoA + Succinate (R10343, EC 2.8.3.18). Catalysed by succinyl-CoA:acetate CoA-transferase: EP01_04310.
8. Succinate <=> Fumarate. Quinone + Succinate <=> Hydroquinone + Fumarate (R02164, EC 1.3.5.1). Catalysed by succinate dehydrogenase flavoprotein subunit: sdhA (EP01_12155); succinate dehydrogenase iron-sulfur subunit: EP01_12160; succinate dehydrogenase cytochrome b subunit: EP01_12150.
9. Fumarate <=> (S)-Malate. (S)-Malate <=> Fumarate + H2O (R01082, EC 4.2.1.2). Catalysed by fumarate hydratase, class I: EP01_07045; fumarate hydratase, class II: fumC (EP01_16500).
10. (S)-Malate <=> Oxaloacetate. (S)-Malate + NAD+ <=> Oxaloacetate + NADH + H+ (R00342, EC 1.1.1.37). Catalysed by malate dehydrogenase: EP01_14760.

Pyruvate oxidation, pyruvate => acetyl-CoA (module M00307, complete in this genome)
1. Pyruvate + Thiamin diphosphate => 2-(alpha-Hydroxyethyl)thiamine diphosphate. Pyruvate + Thiamin diphosphate <=> 2-(alpha-Hydroxyethyl)thiamine diphosphate + CO2 (R00014, EC 1.2.4.1). Catalysed by pyruvate dehydrogenase E1 component: EP01_13905.
2. 2-(alpha-Hydroxyethyl)thiamine diphosphate + Enzyme N6-(lipoyl)lysine <=> [Dihydrolipoyllysine-residue acetyltransferase] S-acetyldihydrolipoyllysine + Thiamin diphosphate (R03270, EC 1.2.4.1). Catalysed by pyruvate dehydrogenase E1 component: EP01_13905.
3. [Dihydrolipoyllysine-residue acetyltransferase] S-acetyldihydrolipoyllysine <=> Acetyl-CoA + Enzyme N6-(dihydrolipoyl)lysine. Acetyl-CoA + Enzyme N6-(dihydrolipoyl)lysine <=> CoA + [Dihydrolipoyllysine-residue acetyltransferase] S-acetyldihydrolipoyllysine (R02569, EC 2.3.1.12). Catalysed by pyruvate dehydrogenase E2 component (dihydrolipoyllysine-residue acetyltransferase): EP01_18140.
* Alternative to steps 1-3: Pyruvate => Acetyl-CoA. Pyruvate + CoA + NAD+ <=> Acetyl-CoA + CO2 + NADH + H+ (R00209, EC 1.2.1.104). Catalysed by pyruvate dehydrogenase E1 component: EP01_13905; dihydrolipoyl dehydrogenase: EP01_09810, EP01_18135; pyruvate dehydrogenase E2 component (dihydrolipoyllysine-residue acetyltransferase): EP01_18140.
4. Enzyme N6-(dihydrolipoyl)lysine <=> Enzyme N6-(lipoyl)lysine. Reaction R07618 (EP01_09810, EP01_18135), as in step 6 of module M00009.

Compounds on the reference map, across all species
Pyruvate; Acetyl-CoA; 2-Oxoglutarate; Oxaloacetate; Succinate; Thiamin diphosphate; Phosphoenolpyruvate; Succinyl-CoA; Fumarate; (S)-Malate; Citrate; Isocitrate; cis-Aconitate; 2-(alpha-Hydroxyethyl)thiamine diphosphate; Oxalosuccinate; 3-Carboxy-1-hydroxypropyl-ThPP; Enzyme N6-(lipoyl)lysine; Enzyme N6-(dihydrolipoyl)lysine; [Dihydrolipoyllysine-residue succinyltransferase] S-succinyldihydrolipoyllysine; [Dihydrolipoyllysine-residue acetyltransferase] S-acetyldihydrolipoyllysine

Modules complete in this genome
* Citrate cycle, first carbon oxidation, oxaloacetate => 2-oxoglutarate (M00010)
* Citrate cycle, second carbon oxidation, 2-oxoglutarate => oxaloacetate (M00011)
* Citrate cycle (TCA cycle, Krebs cycle) (M00009)
* Pyruvate oxidation, pyruvate => acetyl-CoA (M00307)
* Methylcitrate cycle (M00982)

Related pathways
* Glycolysis / Gluconeogenesis; Fatty acid biosynthesis; Fatty acid degradation; Oxidative phosphorylation; Arginine biosynthesis; Alanine, aspartate and glutamate metabolism; Valine, leucine and isoleucine degradation; Tyrosine metabolism; D-Amino acid metabolism; Glyoxylate and dicarboxylate metabolism
